Organism: Escherichia coli K-12 MG1655
Source: ECMDB

Proteins:
1-acyl-sn-glycerol-3-phosphate acyltransferase (plsC, b3018, P26647); Acyl carrier protein (acpP, b1094, P0A6A8); CDP-diacylglycerol--glycerol-3-phosphate 3-phosphatidyltransferase (pgsA, b1912, P0ABF8); Cardiolipin synthase (cls, b1249, P0A6H8); Glycerol-3-phosphate acyltransferase (plsB, b4041, P0A7A7); Glycerol-3-phosphate dehydrogenase [NAD(P)+] (gpsA, b3608, P0A6S7); Phosphatidate cytidylyltransferase (cdsA, b0175, P0ABG1); Phosphatidylglycerophosphatase A (pgpA, b0418, P18200); Phosphatidylglycerophosphatase B (pgpB, b1278, P0A924); Putative cardiolipin synthase ybhO (ybhO, b0789, P0AA84)

Metabolites:
CDP-DG(19:iso/10:0); CL(19:iso/10:0/19:iso/10:0); Coenzyme A; Cytidine monophosphate; Cytidine triphosphate; DG(19:1(9Z)/18:1(9Z)/0:0); DG(19:iso/10:0/0:0); Dihydroxyacetone phosphate; Glycerol; Glycerol 3-phosphate; Hydrogen ion; LPA(18:1(9Z)/0:0); NADP; NADPH; Octadecenoyl-CoA (N-C18:1CoA); PG(10:0/19:iso); PG(19:iso/10:0); PGP(10:0/19:iso); PGP(19:iso/10:0); Phosphate; Pyrophosphate; Stearoyl-CoA; Water

Reactions of these enzymes among the pathway's metabolites:
1. Dihydroxyacetone phosphate + Hydrogen Ion + NADPH => NADP + Glycerol 3-phosphate; enzyme: Glycerol-3-phosphate dehydrogenase [NAD(P)+] (gpsA)

Pathway: phospholipid biosynthesis (CL(19:iso/10:0/19:iso/10:0)) (PW001998)